One subsystem of Path2Models BMID000000140351, a genome-scale metabolic model of Rhodothermus marinus (strain ATCC 43812 / DSM 4252 / R-10): 2 reactions and 6 genes.
The model assigns no subsystems; reactions are grouped by the KEGG pathway of their KEGG reaction, so a group may be only a fragment of its pathway. Arrows are two-way because the pipeline did not curate directions.

1. (5-Glutamyl)-peptide:amino-acid 5-glutamyltransferase, EC 2.3.2.2
   H(+) + an L-amino acid + leukotriene C4 <-> 5-L-glutamyl amino acid + leukotriene D4  (intracellular)
   Genes: Rmar_2108 or Rmar_2546 or MetaCyc_GJJ8_2150_MONOMER or MetaCyc_GJJ8_2593_MONOMER
   KEGG R03867

2. R05055, EC 2.3.2.-, 2.3.2.2, 3.4.13.19, 3.4.14.6
   H2O + leukotriene D4 <-> leukotriene E4(1-) + glycine  (intracellular)
   Genes: MetaCyc_GJJ8_344_MONOMER or MetaCyc_GJJ8_845_MONOMER
   KEGG R05055

Subsystem: Arachidonic acid metabolism